One subsystem of NT5001 (franciscozorrilla/melanie_screen_GEMs), a genome-scale metabolic model of an organism or community that the file does not name: 9 reactions and 14 genes.
The model file names no subsystems; reactions are grouped by the subsystem or pathway that their identifiers have in BiGG, VMH, KEGG or MetaCyc, so a group may be only a fragment of its pathway.

- L-Alanine <-> D-Alanine in the cytosol. Alanine racemase (EC 5.1.1.1), encoded by NZ_AP025240_1_1748.
- 2-Oxoglutarate + L-Alanine <-> L-Glutamate + Pyruvate in the cytosol. L-alanine transaminase (EC 2.6.1.2), encoded by NZ_AP025240_1_2261 or NZ_AP025240_1_3834.
- 2-Oxoglutarate + L-Aspartate <-> L-Glutamate + Oxaloacetate in the cytosol. Aspartate transaminase (EC 2.6.1.1), encoded by NZ_AP025240_1_144 or NZ_AP025240_1_2058 or NZ_AP025240_1_2261 or NZ_AP025240_1_3136 or NZ_AP025240_1_3834 or NZ_AP025240_1_3981.
- L-Asparagine + H2O -> L-Aspartate + Ammonium in the periplasm. L-asparaginase (EC 3.5.1.38), encoded by NZ_AP025240_1_2793 or NZ_AP025240_1_4049.
- L-Asparagine + H2O -> L-Aspartate + Ammonium in the cytosol. L-asparaginase (EC 3.5.1.38), encoded by NZ_AP025240_1_190 or NZ_AP025240_1_2793 or NZ_AP025240_1_4049.
- L-Aspartate + ATP + L-Glutamine + H2O -> AMP + L-Asparagine + L-Glutamate + H+ + Diphosphate in the cytosol. Asparagine synthase (glutamine-hydrolysing) (EC 6.3.5.4), encoded by NZ_AP025240_1_3989.
- L-Aspartate + ATP + Ammonium -> AMP + L-Asparagine + H+ + Diphosphate in the cytosol. Asparagine synthetase (EC 6.3.1.1), encoded by NZ_AP025240_1_4096.
- L-Aspartate + H2O + O2 -> Hydrogen peroxide + Ammonium + Oxaloacetate in the cytosol. L-aspartate oxidase (EC 1.4.3.2), encoded by NZ_AP025240_1_1214.
- L-Aspartate -> Fumarate + Ammonium in the cytosol. L-aspartase (EC 4.3.1.1), encoded by NZ_AP025240_1_3848.

Genes: NZ_AP025240_1_1748, NZ_AP025240_1_2261, NZ_AP025240_1_3834, NZ_AP025240_1_190, NZ_AP025240_1_2793, NZ_AP025240_1_4049, NZ_AP025240_1_3989, NZ_AP025240_1_4096, NZ_AP025240_1_1214, NZ_AP025240_1_3848, NZ_AP025240_1_144, NZ_AP025240_1_2058, NZ_AP025240_1_3136, NZ_AP025240_1_3981

Subsystem: Alanine and Aspartate Metabolism